One subsystem of AGORA2 Streptococcus agalactiae LMG 15095, a genome-scale metabolic model of Streptococcus agalactiae LMG 15095, version 2.01: 134 reactions and 44 genes.

- 14-methyl-hexa-decanoyl-ACP + CoA <-> acyl carrier protein + fa12coa,Anteiso-C17:0 CoA Anteisoheptadecanoyl-CoA in the cytosol. 14-methyl-hexa-decanoyl-ACP[acyl-carrier-protein] transferase (EC 2.3.1.180), encoded by SAG0091_RS118820 or WP_001044787.1.
- 2-methylbutanoyl-CoA(4-) + acyl carrier protein <-> 2-methylbutanoyl-ACP,2-methylbutyryl-ACP + CoA in the cytosol. 2-methylbutanoyl-CoA[acyl-carrier-protein] transferase (EC 2.3.1.180), encoded by WP_001044787.1 or SAG0091_RS118820.
- 12-methyl-tetra-decanoyl-ACP + CoA <-> acyl carrier protein + fa4coa,Anteiso-C15:0 CoA Anteisopentadecanoyl-CoA in the cytosol. 12-methyl-tetra-decanoyl-ACP[acyl-carrier-protein] transferase (EC 2.3.1.180), encoded by SAG0091_RS118820 or WP_001044787.1.
- acyl carrier protein + isobutyryl-CoA(4-) <-> 2-methylpropionyl-ACP,isobutyryl-ACP + CoA in the cytosol. 2-methylpropionyl-CoA[acyl-carrier-protein] transferase (EC 2.3.1.180), encoded by SAG0091_RS118820 or WP_001044787.1.
- 14-methyl-pentadecanoyl-ACP + CoA <-> acyl carrier protein + fa6coa,Iso-C16:0 CoA Isohexadecanoyl-CoA in the cytosol. 14-methyl-pentadecanoyl-ACP[acyl-carrier-protein] transferase (EC 2.3.1.180), encoded by SAG0091_RS118820 or WP_001044787.1.
- 15-methyl-hexa-decanoyl-ACP + CoA <-> acyl carrier protein + fa11coa, Iso-C17:0 CoA Isoheptadecanoyl-CoA in the cytosol. 15-methyl-hexa-decanoyl-ACP[acyl-carrier-protein] transferase (EC 2.3.1.180), encoded by WP_001044787.1 or SAG0091_RS118820.
- 13-methyl-tetra-decanoyl-ACP + CoA <-> acyl carrier protein + fa3coa,Iso-C15:0 CoA Isopentadecanoyl-CoA in the cytosol. 13-methyl-tetra-decanoyl-ACP[acyl-carrier-protein] transferase (EC 2.3.1.180), encoded by WP_001044787.1 or SAG0091_RS118820.
- 12-methyl-tridecanoyl-ACP + CoA <-> acyl carrier protein + fa1coa,Iso-C14:0 CoA Isotetradecanoyl-CoA in the cytosol. 12-methyl-tridecanoyl-ACP[acyl-carrier-protein] transferase (EC 2.3.1.180), encoded by SAG0091_RS118820 or WP_001044787.1.
- acyl carrier protein + Isovaleryl-CoA <-> 3-methylbutanoyl-ACP,isovaleryl-ACP + CoA in the cytosol. 3-methylbutanoyl-CoA[acyl-carrier-protein] transferase (EC 2.3.1.180), encoded by SAG0091_RS118820 or WP_001044787.1.
- CoA + Palmitoyl-ACP (n-C16:0ACP) <-> acyl carrier protein + Palmitoyl-CoA (n-C16:0CoA) in the cytosol. hexadecanoyl-ACP[acyl-carrier-protein] transferase (EC 2.3.1.180), encoded by WP_001044787.1 or SAG0091_RS118820.
- CoA + Octadecanoyl-ACP (n-C18:0ACP) <-> acyl carrier protein + Stearoyl-CoA (n-C18:0CoA) in the cytosol. stearyl-ACP[acyl-carrier-protein] transferase (EC 2.3.1.180), encoded by WP_001044787.1 or SAG0091_RS118820.
- CoA + Myristoyl-ACP (n-C14:0ACP) <-> acyl carrier protein + Tetradecanoyl-CoA (n-C14:0CoA) in the cytosol. tetradecanoyl-ACP[acyl-carrier-protein] transferase (EC 2.3.1.180), encoded by SAG0091_RS118820 or WP_001044787.1.
- 1-tetradecanoyl-sn-glycerol 3-phosphate + Tetradecanoyl-CoA (n-C14:0CoA) -> CoA + 1,2-ditetradecanoyl-sn-glycerol 3-phosphate in the cytosol. myristoyl-1-acylglycerol-3-phosphate O-acyltransferase (EC 2.3.1.51), encoded by WP_000500222.1 or SAG0091_RS117995.
- CTP + H+ + 1,2-ditetradecanoyl-sn-glycerol 3-phosphate -> CDP-1,2-ditetradecanoylglycerol + Diphosphate in the cytosol. CDP-diacylglycerol synthetase (n-C14:0) (EC 2.7.7.41), encoded by QOR44_RS09075 or SAG0091_RS119615.
- CDP-1,2-ditetradecanoylglycerol + Glycerol 3-phosphate -> CMP + H+ + Phosphatidylglycerophosphate (ditetradecanoyl, n-C14:0) in the cytosol. Phosphatidylglycerol synthase (n-C14:0) (EC 2.7.8.5), encoded by SAG0091_RS114885 or WP_000239224.1.
- H2O + Phosphatidylglycerophosphate (ditetradecanoyl, n-C14:0) -> Phosphatidylglycerol (ditetradecanoyl, n-C14:0) + phosphate in the cytosol. phosphatidylglycerol phosphate phosphatase (n-C14:0) (EC 3.1.3.27), encoded by SAG0091_RS111740.
- 2 Phosphatidylglycerol (ditetradecanoyl, n-C14:0) <-> cardiolipin (tetratetradecanoyl, n-C14:0) + Glycerol in the cytosol. myristoyl-cardiolipin synthase (EC 2.7.8.-), encoded by SAG0091_RS117160.
- 2 Phosphatidylglycerol (dihexadecanoyl, n-C16:0) <-> cardiolipin (tetrahexadecanoyl, n-C16:0) + Glycerol in the cytosol. palmitoyl-cardiolipin synthase (EC 2.7.8.-), encoded by SAG0091_RS117160.
- 2 Phosphatidylglycerol (dioctadecanoyl, n-C18:0) <-> cardiolipin (tetraoctadecanoyl, n-C18:0) + Glycerol in the cytosol. stearoyl-cardiolipin synthase (EC 2.7.8.-), encoded by SAG0091_RS117160.
- 2 Phosphatidylglycerol (12-methyl-tetradecanoyl, anteiso-C15) <-> cardiolipin (12-methyl-tetradecanoyl, anteiso-C15) + Glycerol in the cytosol. anteisopentadecanoyl-cardiolipin synthase (EC 2.7.8.-), encoded by SAG0091_RS117160.
- 2 Phosphatidylglycerol (14-methyl-hexadecanoyl, anteiso-C17) <-> cardiolipin (14-methyl-hexadecanoyl, anteiso-C17) + Glycerol in the cytosol. anteisoheptadecanoyl-cardiolipin synthase (EC 2.7.8.-), encoded by SAG0091_RS117160.
- 2 Phosphatidylglycerol (12-methyltridecanoyl, iso-C14) <-> cardiolipin (12-methyl-tridecanoyl, iso-C14) + Glycerol in the cytosol. isotetradecanoyl-cardiolipin synthase (EC 2.7.8.-), encoded by SAG0091_RS117160.
- 2 Phosphatidylglycerol (13-methyltetradecanoyl, iso-C15) <-> cardiolipin (13-methyl-tetradecanoyl, iso-C15) + Glycerol in the cytosol. isopentadecanoyl-cardiolipin synthase (EC 2.7.8.-), encoded by SAG0091_RS117160.
- 2 Phosphatidylglycerol (14-methylpentadecanoyl, iso-C16) <-> cardiolipin (14-methyl-pentadecanoyl, iso-C16) + Glycerol in the cytosol. isohexadecanoyl-cardiolipin synthase (EC 2.7.8.-), encoded by SAG0091_RS117160.
- 2 Phosphatidylglycerol (15-methyl-hexadecanoyl, iso-C17) <-> cardiolipin (15-methyl-hexadecanoyl, iso-C17) + Glycerol in the cytosol. isoheptadecanoyl-cardiolipin synthase (EC 2.7.8.-), encoded by SAG0091_RS117160.
- Glycerol + NAD+ -> glycerone + H+ + NADH in the cytosol. Glycerol dehydrogenase (EC 1.1.1.6), encoded by (WP_000862112.1 or QOR44_RS09470 or SAG0091_RS118615 or SAG0091_RS112925) or (WP_000862112.1 or QOR44_RS09470 or SAG0091_RS118615 or SAG0091_RS112925).
- ATP + Glycerol -> ADP + Glycerol 3-phosphate + H+ in the cytosol. Glycerol Kinase (EC 2.7.1.30), encoded by SAG0091_RS112640 or WP_000093530.1.
- Dodecanoyl-ACP (n-C12:0ACP) + Glycerol 3-phosphate -> 1-acyl-sn-glycerol 3-phosphate(2-) + acyl carrier protein in the cytosol. glycerol-3-phosphate acyltransferase (C12:0) (EC 2.3.1.15), encoded by WP_001021321.1 or (SAG0091_RS117640 and SAG0091_RS113535).
- 1-acyl-sn-glycerol 3-phosphate(2-) + Dodecanoyl-ACP (n-C12:0ACP) -> acyl carrier protein + 1,2-didodecanoyl-sn-glycerol 3-phosphate in the cytosol. 1-tetradecanoyl-sn-glycerol 3-phosphate O-acyltransferase (n-C12:0) (EC 2.3.1.51), encoded by SAG0091_RS117995 or WP_000500222.1.
- CTP + H+ + 1,2-didodecanoyl-sn-glycerol 3-phosphate -> CDP-1,2-didodecanoylglycerol + Diphosphate in the cytosol. CDP-diacylglycerol synthetase (n-C12:0) (EC 2.7.7.41), encoded by SAG0091_RS119615 or QOR44_RS09075.
- CDP-1,2-didodecanoylglycerol + Glycerol 3-phosphate -> CMP + H+ + Phosphatidylglycerophosphate (didodecanoyl, n-C12:0) in the cytosol. Phosphatidylglycerol synthase (n-C12:0) (EC 2.7.8.5), encoded by SAG0091_RS114885 or WP_000239224.1.
- H2O + Phosphatidylglycerophosphate (didodecanoyl, n-C12:0) -> Phosphatidylglycerol (didodecanoyl, n-C12:0) + phosphate in the cytosol. phosphatidylglycerol phosphate phosphatase (n-C14:0) (EC 3.1.3.27), encoded by SAG0091_RS111740.
- Glycerol 3-phosphate + Myristoyl-ACP (n-C14:0ACP) -> 1-tetradecanoyl-sn-glycerol 3-phosphate + acyl carrier protein in the cytosol. glycerol-3-phosphate acyltransferase (C14:0) (EC 2.3.1.15), encoded by WP_001021321.1 or (SAG0091_RS117640 and SAG0091_RS113535).
- 1-tetradecanoyl-sn-glycerol 3-phosphate + Myristoyl-ACP (n-C14:0ACP) -> acyl carrier protein + 1,2-ditetradecanoyl-sn-glycerol 3-phosphate in the cytosol. 1-tetradecanoyl-sn-glycerol 3-phosphate O-acyltransferase (n-C14:0) (EC 2.3.1.51), encoded by WP_000500222.1 or SAG0091_RS117995.
- Glycerol 3-phosphate + cis-tetradec-7-enoyl-[acyl-carrier protein] (n-C14:1) -> 1-tetradec-7-enoyl-sn-glycerol 3-phosphate + acyl carrier protein in the cytosol. glycerol-3-phosphate acyltransferase (C14:1) (EC 2.3.1.15), encoded by WP_001021321.1 or (SAG0091_RS117640 and SAG0091_RS113535).
- 1-tetradec-7-enoyl-sn-glycerol 3-phosphate + cis-tetradec-7-enoyl-[acyl-carrier protein] (n-C14:1) -> acyl carrier protein + 1,2-ditetradec-7-enoyl-sn-glycerol 3-phosphate in the cytosol. 1-tetradec-7-enoyl-sn-glycerol 3-phosphate O-acyltransferase (n-C14:1) (EC 2.3.1.51), encoded by SAG0091_RS117995 or WP_000500222.1.
- CTP + H+ + 1,2-ditetradec-7-enoyl-sn-glycerol 3-phosphate -> CDP-1,2-ditetradec-7-enoylglycerol + Diphosphate in the cytosol. CDP-diacylglycerol synthetase (n-C14:1) (EC 2.7.7.41), encoded by SAG0091_RS119615 or QOR44_RS09075.
- CDP-1,2-ditetradec-7-enoylglycerol + Glycerol 3-phosphate -> CMP + H+ + Phosphatidylglycerophosphate (ditetradec-7-enoyl, n-C14:1) in the cytosol. Phosphatidylglycerol synthase (n-C14:1) (EC 2.7.8.5), encoded by SAG0091_RS114885 or WP_000239224.1.
- H2O + Phosphatidylglycerophosphate (ditetradec-7-enoyl, n-C14:1) -> Phosphatidylglycerol (ditetradec-7-enoyl, n-C14:1) + phosphate in the cytosol. phosphatidylglycerol phosphate phosphatase (n-C14:1) (EC 3.1.3.27), encoded by SAG0091_RS111740.
- Glycerol 3-phosphate + Palmitoyl-ACP (n-C16:0ACP) -> 1-hexadecanoyl-sn-glycerol 3-phosphate + acyl carrier protein in the cytosol. glycerol-3-phosphate acyltransferase (C16:0) (EC 2.3.1.15), encoded by WP_001021321.1 or (SAG0091_RS113535 and SAG0091_RS117640).
- 1-hexadecanoyl-sn-glycerol 3-phosphate + Palmitoyl-CoA (n-C16:0CoA) -> CoA + 1,2-dihexadecanoyl-sn-glycerol 3-phosphate in the cytosol. palmitoyl-1-acylglycerol-3-phosphate O-acyltransferase (EC 2.3.1.51), encoded by WP_000500222.1 or SAG0091_RS117995.
- CTP + H+ + 1,2-dihexadecanoyl-sn-glycerol 3-phosphate -> CDP-1,2-dihexadecanoylglycerol + Diphosphate in the cytosol. CDP-diacylglycerol synthetase (n-C16:0) (EC 2.7.7.41), encoded by QOR44_RS09075 or SAG0091_RS119615.
- CDP-1,2-dihexadecanoylglycerol + Glycerol 3-phosphate -> CMP + H+ + Phosphatidylglycerophosphate (dihexadecanoyl, n-C16:0) in the cytosol. Phosphatidylglycerol synthase (n-C16:0) (EC 2.7.8.5), encoded by SAG0091_RS114885 or WP_000239224.1.
- H2O + Phosphatidylglycerophosphate (dihexadecanoyl, n-C16:0) -> Phosphatidylglycerol (dihexadecanoyl, n-C16:0) + phosphate in the cytosol. phosphatidylglycerol phosphate phosphatase (n-C16:0) (EC 3.1.3.27), encoded by SAG0091_RS111740.
- 1-hexadecanoyl-sn-glycerol 3-phosphate + Palmitoyl-ACP (n-C16:0ACP) -> acyl carrier protein + 1,2-dihexadecanoyl-sn-glycerol 3-phosphate in the cytosol. 1-hexadecanoyl-sn-glycerol 3-phosphate O-acyltransferase (n-C16:0) (EC 2.3.1.51), encoded by SAG0091_RS117995 or WP_000500222.1.
- Glycerol 3-phosphate + cis-hexadec-9-enoyl-[acyl-carrier protein] (n-C16:1) -> 1-hexadec-9-enoyl-sn-glycerol 3-phosphate + acyl carrier protein in the cytosol. glycerol-3-phosphate acyltransferase (C16:1) (EC 2.3.1.15), encoded by WP_001021321.1 or (SAG0091_RS113535 and SAG0091_RS117640).
- 1-hexadec-9-enoyl-sn-glycerol 3-phosphate + cis-hexadec-9-enoyl-[acyl-carrier protein] (n-C16:1) -> acyl carrier protein + 1,2-dihexadec-9-enoyl-sn-glycerol 3-phosphate in the cytosol. 1-hexadec-7-enoyl-sn-glycerol 3-phosphate O-acyltransferase (n-C16:1) (EC 2.3.1.51), encoded by WP_000500222.1 or SAG0091_RS117995.
- CTP + H+ + 1,2-dihexadec-9-enoyl-sn-glycerol 3-phosphate -> CDP-1,2-dihexadec-9-enoylglycerol + Diphosphate in the cytosol. CDP-diacylglycerol synthetase (n-C16:1) (EC 2.7.7.41), encoded by QOR44_RS09075 or SAG0091_RS119615.
- CDP-1,2-dihexadec-9-enoylglycerol + Glycerol 3-phosphate -> CMP + H+ + Phosphatidylglycerophosphate (dihexadec-9-enoyl, n-C16:1) in the cytosol. Phosphatidylglycerol synthase (n-C16:1) (EC 2.7.8.5), encoded by WP_000239224.1 or SAG0091_RS114885.
- H2O + Phosphatidylglycerophosphate (dihexadec-9-enoyl, n-C16:1) -> Phosphatidylglycerol (dihexadec-9-enoyl, n-C16:1) + phosphate in the cytosol. phosphatidylglycerol phosphate phosphatase (n-C16:1) (EC 3.1.3.27), encoded by SAG0091_RS111740.
- Glycerol 3-phosphate + Octadecanoyl-ACP (n-C18:0ACP) -> 1-octadecanoyl-sn-glycerol 3-phosphate + acyl carrier protein in the cytosol. glycerol-3-phosphate acyltransferase (C18:0) (EC 2.3.1.15), encoded by WP_001021321.1 or (SAG0091_RS113535 and SAG0091_RS117640).
- 1-octadecanoyl-sn-glycerol 3-phosphate + Stearoyl-CoA (n-C18:0CoA) -> CoA + 1,2-dioctadecanoyl-sn-glycerol 3-phosphate in the cytosol. stearoyl-1-acylglycerol-3-phosphate O-acyltransferase (EC 2.3.1.51), encoded by SAG0091_RS117995 or WP_000500222.1.
- CTP + H+ + 1,2-dioctadecanoyl-sn-glycerol 3-phosphate -> CDP-1,2-dioctadecanoylglycerol + Diphosphate in the cytosol. CDP-diacylglycerol synthetase (n-C18:0) (EC 2.7.7.41), encoded by QOR44_RS09075 or SAG0091_RS119615.
- CDP-1,2-dioctadecanoylglycerol + Glycerol 3-phosphate -> CMP + H+ + Phosphatidylglycerophosphate (dioctadecanoyl, n-C18:0) in the cytosol. Phosphatidylglycerol synthase (n-C18:0) (EC 2.7.8.5), encoded by WP_000239224.1 or SAG0091_RS114885.
- H2O + Phosphatidylglycerophosphate (dioctadecanoyl, n-C18:0) -> Phosphatidylglycerol (dioctadecanoyl, n-C18:0) + phosphate in the cytosol. phosphatidylglycerol phosphate phosphatase (n-C18:0) (EC 3.1.3.27), encoded by SAG0091_RS111740.
- CDP-1,2-dioctadecanoylglycerol + L-serine -> CMP + H+ + phosphatidylserine (dioctadecanoyl, n-C18:0) in the cytosol. Phosphatidylserine syntase (n-C18:0) (EC 2.7.8.8), no gene assigned.
- H+ + phosphatidylserine (dioctadecanoyl, n-C18:0) -> CO2 + phosphatidylethanolamine (dioctadecanoyl, n-C18:0) in the cytosol. Phosphatidylserine decarboxylase (n-C18:0) (EC 4.1.1.65), no gene assigned.
- H2O + 1,2-dioctadecanoyl-sn-glycerol 3-phosphate -> 1,2-Diacyl-sn-glycerol (dioctadecanoyl, n-C18:0) + phosphate in the cytosol. Phosphatidate phosphatase (n-C18:0) (EC 3.1.3.4), no gene assigned.
- 1,2-Diacyl-sn-glycerol (dioctadecanoyl, n-C18:0) + ATP -> ADP + H+ + 1,2-dioctadecanoyl-sn-glycerol 3-phosphate in the cytosol. diacylglycerol kinase (n-C18:0) (EC 2.7.1.107), encoded by WP_000833755.1 or SAG0091_RS115170 or WP_000744289.1 or WP_000177411.1.
- 1-octadecanoyl-sn-glycerol 3-phosphate + Octadecanoyl-ACP (n-C18:0ACP) -> acyl carrier protein + 1,2-dioctadecanoyl-sn-glycerol 3-phosphate in the cytosol. 1-octadecanoyl-sn-glycerol 3-phosphate O-acyltransferase (n-C18:0) (EC 2.3.1.51), encoded by SAG0091_RS117995 or WP_000500222.1.
- Glycerol 3-phosphate + cis-octadec-11-enoyl-[acyl-carrier protein] (n-C18:1) -> 1-octadec-11-enoyl-sn-glycerol 3-phosphate + acyl carrier protein in the cytosol. glycerol-3-phosphate acyltransferase (C18:1) (EC 2.3.1.15), encoded by WP_001021321.1 or (SAG0091_RS117640 and SAG0091_RS113535).
- 1-octadec-11-enoyl-sn-glycerol 3-phosphate + cis-octadec-11-enoyl-[acyl-carrier protein] (n-C18:1) -> acyl carrier protein + 1,2-dioctadec-11-enoyl-sn-glycerol 3-phosphate in the cytosol. 1-octadec-7-enoyl-sn-glycerol 3-phosphate O-acyltransferase (n-C18:1) (EC 2.3.1.51), encoded by WP_000500222.1 or SAG0091_RS117995.
- CTP + H+ + 1,2-dioctadec-11-enoyl-sn-glycerol 3-phosphate -> CDP-1,2-dioctadec-11-enoylglycerol + Diphosphate in the cytosol. CDP-diacylglycerol synthetase (n-C18:1) (EC 2.7.7.41), encoded by SAG0091_RS119615 or QOR44_RS09075.
- CDP-1,2-dioctadec-11-enoylglycerol + Glycerol 3-phosphate -> CMP + H+ + Phosphatidylglycerophosphate (dioctadec-11-enoyl, n-C18:1) in the cytosol. Phosphatidylglycerol synthase (n-C18:1) (EC 2.7.8.5), encoded by WP_000239224.1 or SAG0091_RS114885.
- H2O + Phosphatidylglycerophosphate (dioctadec-11-enoyl, n-C18:1) -> Phosphatidylglycerol (dioctadec-11-enoyl, n-C18:1) + phosphate in the cytosol. phosphatidylglycerol phosphate phosphatase (n-C18:1) (EC 3.1.3.27), encoded by SAG0091_RS111740.
- fa4coa,Anteiso-C15:0 CoA Anteisopentadecanoyl-CoA + Glycerol 3-phosphate + H+ -> 1-anteisopentadecanoyl-sn-glycerol 3-phosphate (12-methyl-tetradecanoyl, anteiso-C15) + CoA in the cytosol. anteisopentadecanoyl-glycerol-3-phosphate O-acyltransferase (EC 2.3.1.15), encoded by WP_001021321.1 or (SAG0091_RS117640 and SAG0091_RS113535).
- 1-anteisopentadecanoyl-sn-glycerol 3-phosphate (12-methyl-tetradecanoyl, anteiso-C15) + fa4coa,Anteiso-C15:0 CoA Anteisopentadecanoyl-CoA -> CoA + H+ + 1,2-dianteisopentadecanoyl-sn-glycerol 3-phosphate (12-methyl-tetradecanoyl, anteiso-C15) in the cytosol. anteisopentadecanoyl-1-acylglycerol-3-phosphate O-acyltransferase (EC 2.3.1.51), encoded by SAG0091_RS117995 or WP_000500222.1.
- CTP + H+ + 1,2-dianteisopentadecanoyl-sn-glycerol 3-phosphate (12-methyl-tetradecanoyl, anteiso-C15) -> CDP-1,2-dianteisopentadecanoylglycerol (12-methyl-tetradecanoyl, anteiso-C15) + Diphosphate in the cytosol. anteisopentadecanoyl-phosphatidate cytidylyltransferase (EC 2.7.7.41), encoded by QOR44_RS09075 or SAG0091_RS119615.
- CDP-1,2-dianteisopentadecanoylglycerol (12-methyl-tetradecanoyl, anteiso-C15) + Glycerol 3-phosphate -> CMP + H+ + Phosphatidylglycerophosphate (12-methyl-tetradecanoyl, anteiso-C15) in the cytosol. anteisopentadecanoyl-CDPdiacylglycerolsn-glycerol-3-phosphate 3-phosphatidyltransferase (EC 2.7.8.5), encoded by WP_000239224.1 or SAG0091_RS114885.
- H2O + Phosphatidylglycerophosphate (12-methyl-tetradecanoyl, anteiso-C15) -> Phosphatidylglycerol (12-methyl-tetradecanoyl, anteiso-C15) + phosphate in the cytosol. anteisopentadecanoyl-Phosphatidylglycerophosphate phosphohydrolase (EC 3.1.3.27), encoded by SAG0091_RS111740.
- fa12coa,Anteiso-C17:0 CoA Anteisoheptadecanoyl-CoA + Glycerol 3-phosphate -> 1-anteisoheptadecanoyl-sn-glycerol 3-phosphate (14-methyl-hexadecanoyl, anteiso-C17) + CoA in the cytosol. anteisoheptadecanoyl-glycerol-3-phosphate O-acyltransferase (EC 2.3.1.15), encoded by WP_001021321.1 or (SAG0091_RS117640 and SAG0091_RS113535).
- 1-anteisoheptadecanoyl-sn-glycerol 3-phosphate (14-methyl-hexadecanoyl, anteiso-C17) + fa12coa,Anteiso-C17:0 CoA Anteisoheptadecanoyl-CoA -> CoA + 1,2-dianteisoheptadecanoyl-sn-glycerol 3-phosphate (14-methyl-hexadecanoyl, anteiso-C17) in the cytosol. anteisoheptadecanoyl-1-acylglycerol-3-phosphate O-acyltransferase (EC 2.3.1.51), encoded by WP_000500222.1 or SAG0091_RS117995.
- CTP + H+ + 1,2-dianteisoheptadecanoyl-sn-glycerol 3-phosphate (14-methyl-hexadecanoyl, anteiso-C17) -> CDP-1,2-dianteisoheptadecanoylglycerol (14-methyl-hexadecanoyl, anteiso-C17) + Diphosphate in the cytosol. anteisoheptadecanoyl-phosphatidate cytidylyltransferase (EC 2.7.7.41), encoded by SAG0091_RS119615 or QOR44_RS09075.
- CDP-1,2-dianteisoheptadecanoylglycerol (14-methyl-hexadecanoyl, anteiso-C17) + Glycerol 3-phosphate -> CMP + H+ + Phosphatidylglycerophosphate (14-methyl-hexadecanoyl, anteiso-C17) in the cytosol. anteisoheptadecanoyl-CDPdiacylglycerolsn-glycerol-3-phosphate 3-phosphatidyltransferase (EC 2.7.8.5), encoded by SAG0091_RS114885 or WP_000239224.1.
- H2O + Phosphatidylglycerophosphate (14-methyl-hexadecanoyl, anteiso-C17) -> Phosphatidylglycerol (14-methyl-hexadecanoyl, anteiso-C17) + phosphate in the cytosol. anteisoheptadecanoyl-Phosphatidylglycerophosphate phosphohydrolase (EC 3.1.3.27), encoded by SAG0091_RS111740.
- CDP-1,2-dianteisoheptadecanoylglycerol (14-methyl-hexadecanoyl, anteiso-C17) + L-serine -> CMP + H+ + Phosphatidylserine (14-methyl-hexadecanoyl, anteiso-C17) in the cytosol. anteisoheptadecanoyl-CDPdiacylglycerol-serine O-phosphatidyltransferase (EC 2.7.8.8), no gene assigned.
- H+ + Phosphatidylserine (14-methyl-hexadecanoyl, anteiso-C17) -> CO2 + Phosphatidylethanolamine (14-methyl-hexadecanoyl, anteiso-C17) in the cytosol. anteisoheptadecanoyl-phosphatidylserine decarboxylase (EC 4.1.1.65), no gene assigned.
- H2O + 1,2-dianteisoheptadecanoyl-sn-glycerol 3-phosphate (14-methyl-hexadecanoyl, anteiso-C17) -> 1,2-Dianteisoheptadecanoyl-sn-glycerol + phosphate in the cytosol. anteisoheptadecanoyl-phosphatidic acid phosphatase (EC 3.1.3.4), no gene assigned.
- 1,2-Dianteisoheptadecanoyl-sn-glycerol + UDPglucose <-> H+ + Monoglucosyl-1,2 dianteisoheptadecanoylglycerol + UDP in the cytosol. anteisoheptadecanoyl-UDP-glucosyltransferase (monoglucosyl), no gene assigned.
- Monoglucosyl-1,2 dianteisoheptadecanoylglycerol + UDPglucose <-> Diglucosyl-1,2 dianteisoheptadecanoylglycerol + H+ + UDP in the cytosol. anteisoheptadecanoyl-UDP-glucosyltransferase (diglucosyl), no gene assigned.
- 1,2-Dianteisoheptadecanoyl-sn-glycerol + ATP -> ADP + H+ + 1,2-dianteisoheptadecanoyl-sn-glycerol 3-phosphate (14-methyl-hexadecanoyl, anteiso-C17) in the cytosol. anteisoheptadecanoyl-Diacylglycerol kinase (EC 2.7.1.107), encoded by WP_000177411.1 or WP_000744289.1 or SAG0091_RS115170 or WP_000833755.1.
- Glycerol 3-phosphate + H+ + fa1coa,Iso-C14:0 CoA Isotetradecanoyl-CoA -> 1-isotetradecanoyl-sn-glycerol 3-phosphate (12-methyl-tridecanoyl, iso-C14) + CoA in the cytosol. isotetradecanoyl-glycerol-3-phosphate O-acyltransferase (EC 2.3.1.15), encoded by WP_001021321.1 or (SAG0091_RS113535 and SAG0091_RS117640).
- 1-isotetradecanoyl-sn-glycerol 3-phosphate (12-methyl-tridecanoyl, iso-C14) + fa1coa,Iso-C14:0 CoA Isotetradecanoyl-CoA -> CoA + H+ + 1,2-diisotetradecanoyl-sn-glycerol 3-phosphate (12-methyl-tridecanoyl, iso-C14) in the cytosol. isotetradecanoyl-1-acylglycerol-3-phosphate O-acyltransferase (EC 2.3.1.51), encoded by SAG0091_RS117995 or WP_000500222.1.
- CTP + H+ + 1,2-diisotetradecanoyl-sn-glycerol 3-phosphate (12-methyl-tridecanoyl, iso-C14) -> CDP-1,2-diisotetradecanoylglycerol (12-methyl-tridecanoyl, iso-C14) + Diphosphate in the cytosol. isotetradecanoyl-phosphatidate cytidylyltransferase (EC 2.7.7.41), encoded by QOR44_RS09075 or SAG0091_RS119615.
- CDP-1,2-diisotetradecanoylglycerol (12-methyl-tridecanoyl, iso-C14) + Glycerol 3-phosphate -> CMP + H+ + Phosphatidylglycerophosphate (12-methyltridecanoyl, iso-C14) in the cytosol. isotetradecanoyl-CDPdiacylglycerolsn-glycerol-3-phosphate 3-phosphatidyltransferase (EC 2.7.8.5), encoded by WP_000239224.1 or SAG0091_RS114885.
- H2O + Phosphatidylglycerophosphate (12-methyltridecanoyl, iso-C14) -> Phosphatidylglycerol (12-methyltridecanoyl, iso-C14) + phosphate in the cytosol. isotetradecanoyl-Phosphatidylglycerophosphate phosphohydrolase (EC 3.1.3.27), encoded by SAG0091_RS111740.
- Glycerol 3-phosphate + H+ + fa3coa,Iso-C15:0 CoA Isopentadecanoyl-CoA -> 1-isopentadecanoyl-sn-glycerol 3-phosphate (13-methyl-tetradecanoyl, iso-C15) + CoA in the cytosol. isopentadecanoyl-glycerol-3-phosphate O-acyltransferase (EC 2.3.1.15), encoded by WP_001021321.1 or (SAG0091_RS117640 and SAG0091_RS113535).
- 1-isopentadecanoyl-sn-glycerol 3-phosphate (13-methyl-tetradecanoyl, iso-C15) + fa3coa,Iso-C15:0 CoA Isopentadecanoyl-CoA -> CoA + H+ + 1,2-diisopentadecanoyl-sn-glycerol 3-phosphate (13-methyl-tetradecanoyl, iso-C15) in the cytosol. isopentadecanoyl-1-acylglycerol-3-phosphate O-acyltransferase (EC 2.3.1.51), encoded by SAG0091_RS117995 or WP_000500222.1.
- CTP + H+ + 1,2-diisopentadecanoyl-sn-glycerol 3-phosphate (13-methyl-tetradecanoyl, iso-C15) -> CDP-1,2-diisopentadecanoylglycerol (13-methyl-tetradecanoyl, iso-C15) + Diphosphate in the cytosol. isopentadecanoyl-phosphatidate cytidylyltransferase (EC 2.7.7.41), encoded by SAG0091_RS119615 or QOR44_RS09075.
- CDP-1,2-diisopentadecanoylglycerol (13-methyl-tetradecanoyl, iso-C15) + Glycerol 3-phosphate -> CMP + H+ + Phosphatidylglycerophosphate (13-methyltetradecanoyl, iso-C15) in the cytosol. isopentadecanoyl-CDPdiacylglycerolsn-glycerol-3-phosphate 3-phosphatidyltransferase (EC 2.7.8.5), encoded by SAG0091_RS114885 or WP_000239224.1.
- H2O + Phosphatidylglycerophosphate (13-methyltetradecanoyl, iso-C15) -> Phosphatidylglycerol (13-methyltetradecanoyl, iso-C15) + phosphate in the cytosol. isopentadecanoyl-Phosphatidylglycerophosphate phosphohydrolase (EC 3.1.3.27), encoded by SAG0091_RS111740.
- Glycerol 3-phosphate + H+ + fa6coa,Iso-C16:0 CoA Isohexadecanoyl-CoA -> 1-isohexadecanoyl-sn-glycerol 3-phosphate (14-methyl-pentadecanoyl, iso-C16) + CoA in the cytosol. isohexadecanoyl-glycerol-3-phosphate O-acyltransferase (EC 2.3.1.15), encoded by WP_001021321.1 or (SAG0091_RS117640 and SAG0091_RS113535).
- 1-isohexadecanoyl-sn-glycerol 3-phosphate (14-methyl-pentadecanoyl, iso-C16) + fa6coa,Iso-C16:0 CoA Isohexadecanoyl-CoA -> CoA + H+ + 1,2-diisohexadecanoyl-sn-glycerol 3-phosphate (14-methyl-pentadecanoyl, iso-C16) in the cytosol. isohexadecanoyl-1-acylglycerol-3-phosphate O-acyltransferase (EC 2.3.1.51), encoded by WP_000500222.1 or SAG0091_RS117995.
- CTP + H+ + 1,2-diisohexadecanoyl-sn-glycerol 3-phosphate (14-methyl-pentadecanoyl, iso-C16) -> CDP-1,2-diisohexadecanoylglycerol (14-methyl-pentadecanoyl, iso-C16) + Diphosphate in the cytosol. isohexadecanoyl-phosphatidate cytidylyltransferase (EC 2.7.7.41), encoded by SAG0091_RS119615 or QOR44_RS09075.
- CDP-1,2-diisohexadecanoylglycerol (14-methyl-pentadecanoyl, iso-C16) + Glycerol 3-phosphate -> CMP + H+ + Phosphatidylglycerophosphate (14-methylpentadecanoyl, iso-C16) in the cytosol. isohexadecanoyl-CDPdiacylglycerolsn-glycerol-3-phosphate 3-phosphatidyltransferase (EC 2.7.8.5), encoded by SAG0091_RS114885 or WP_000239224.1.
- H2O + Phosphatidylglycerophosphate (14-methylpentadecanoyl, iso-C16) -> Phosphatidylglycerol (14-methylpentadecanoyl, iso-C16) + phosphate in the cytosol. isohexadecanoyl-Phosphatidylglycerophosphate phosphohydrolase (EC 3.1.3.27), encoded by SAG0091_RS111740.
- Glycerol 3-phosphate + fa11coa, Iso-C17:0 CoA Isoheptadecanoyl-CoA -> 1-isoheptadecanoyl-sn-glycerol 3-phosphate (15-methyl-hexadecanoyl, iso-C17) + CoA in the cytosol. isoheptadecanoyl-glycerol-3-phosphate O-acyltransferase (EC 2.3.1.15), encoded by WP_001021321.1 or (SAG0091_RS117640 and SAG0091_RS113535).
- 1-isoheptadecanoyl-sn-glycerol 3-phosphate (15-methyl-hexadecanoyl, iso-C17) + fa11coa, Iso-C17:0 CoA Isoheptadecanoyl-CoA -> CoA + 1,2-diisoheptadecanoyl-sn-glycerol 3-phosphate (15-methyl-hexadecanoyl, iso-C17) in the cytosol. isoheptadecanoyl-1-acylglycerol-3-phosphate O-acyltransferase (EC 2.3.1.51), encoded by SAG0091_RS117995 or WP_000500222.1.
- CTP + H+ + 1,2-diisoheptadecanoyl-sn-glycerol 3-phosphate (15-methyl-hexadecanoyl, iso-C17) -> CDP-1,2-diisoheptadecanoylglycerol (15-methyl-hexadecanoyl, iso-C17) + Diphosphate in the cytosol. isoheptadecanoyl-phosphatidate cytidylyltransferase (EC 2.7.7.41), encoded by SAG0091_RS119615 or QOR44_RS09075.
- CDP-1,2-diisoheptadecanoylglycerol (15-methyl-hexadecanoyl, iso-C17) + Glycerol 3-phosphate -> CMP + H+ + Phosphatidylglycerophosphate (15-methyl-hexadecanoyl, iso-C17) in the cytosol. isoheptadecanoyl-CDPdiacylglycerolsn-glycerol-3-phosphate 3-phosphatidyltransferase (EC 2.7.8.5), encoded by WP_000239224.1 or SAG0091_RS114885.
- H2O + Phosphatidylglycerophosphate (15-methyl-hexadecanoyl, iso-C17) -> Phosphatidylglycerol (15-methyl-hexadecanoyl, iso-C17) + phosphate in the cytosol. isoheptadecanoyl-Phosphatidylglycerophosphate phosphohydrolase (EC 3.1.3.27), encoded by SAG0091_RS111740.
- CDP-1,2-diisoheptadecanoylglycerol (15-methyl-hexadecanoyl, iso-C17) + L-serine -> CMP + H+ + Phosphatidylserine (15-methyl-hexadecanoyl, iso-C17) in the cytosol. isoheptadecanoyl-CDPdiacylglycerol-serine O-phosphatidyltransferase (EC 2.7.8.8), no gene assigned.
- H+ + Phosphatidylserine (15-methyl-hexadecanoyl, iso-C17) -> CO2 + Phosphatidylethanolamine (15-methyl-hexadecanoyl, iso-C17) in the cytosol. isoheptadecanoyl-phosphatidylserine decarboxylase (EC 4.1.1.65), no gene assigned.
- H2O + 1,2-diisoheptadecanoyl-sn-glycerol 3-phosphate (15-methyl-hexadecanoyl, iso-C17) -> 1,2-Diisoheptadecanoyl-sn-glycerol + phosphate in the cytosol. isoheptadecanoyl-phosphatidic acid phosphatase (EC 3.1.3.4), no gene assigned.
- 1,2-Diisoheptadecanoyl-sn-glycerol + ATP -> ADP + H+ + 1,2-diisoheptadecanoyl-sn-glycerol 3-phosphate (15-methyl-hexadecanoyl, iso-C17) in the cytosol. isoheptadecanoyl-Diacylglycerol kinase (EC 2.7.1.107), encoded by WP_000177411.1 or WP_000744289.1 or WP_000833755.1 or SAG0091_RS115170.
- CTP + Glycerol 3-phosphate + H+ -> CDPglycerol + Diphosphate in the cytosol. glycerol-3-phosphate cytidylyltransferase (EC 2.7.7.39), no gene assigned.
- Glycerol 3-phosphate + NAD+ <-> Dihydroxyacetone phosphate + H+ + NADH in the cytosol. Glycerol-3-Phosphate Dehydrogenase (NAD) (EC 1.1.1.94), encoded by SAG0091_RS118735 or SAG0091_RS118735.
- Dihydroxyacetone phosphate + H2O -> glycerone + phosphate in the cytosol. Alkaline Phosphatase (EC 3.1.3.1), encoded by WP_000721266.1.
- Glycerol 3-phosphate + NADP+ -> Dihydroxyacetone phosphate + H+ + NADPH in the cytosol. glycerol-3-phosphate dehydrogenase (NADP) (EC 1.1.1.94), encoded by SAG0091_RS118735 or SAG0091_RS118735.
- Glycerol 3-phosphate + Ubiquinone-8 -> Dihydroxyacetone phosphate + Ubiquinol-8 in the cytosol. glycerol-3-phosphate dehydrogenase (ubiquinone-8) (EC 1.1.99.5), encoded by WP_000166107.1.
- FAD + Glycerol 3-phosphate -> Dihydroxyacetone phosphate + FADH2 in the cytosol. glycerol 3 phosphate dehydrogenase FAD (EC 1.1.5.3), encoded by WP_000166107.1.
- Glycerol 3-phosphate + O2 -> Dihydroxyacetone phosphate + Hydrogen peroxide in the cytosol. glycerol 3 phosphate oxidase (EC 1.1.3.21), encoded by WP_000396087.1 or SAG0091_RS112645.
- Acetyl-CoA + H2O + 2,3,4,5-Tetrahydrodipicolinate <-> N Acetyl L 2 amino 6 oxopimelate + CoA in the cytosol. apolipoprotein N acyl transferase (EC 2.3.1.-), encoded by 1154824.3.1347.peg.
- CTP + D-Fructose 6-phosphate <-> CDP + D-Fructose 1,6-bisphosphate + H+ in the cytosol. CTP:D-fructose-6-phosphate 1-phosphotransferase, encoded by SAG0091_RS119795.
- 1,2-Diacyl-sn-glycerol (didodecanoyl, n-C12:0) + ATP -> ADP + H+ + 1,2-didodecanoyl-sn-glycerol 3-phosphate in the cytosol. diacylglycerol kinase (n-C12:0) (EC 2.7.1.107), encoded by WP_000177411.1 or WP_000744289.1 or SAG0091_RS115170 or WP_000833755.1.
- 1,2-Diacyl-sn-glycerol (ditetradecanoyl, n-C14:0) + ATP -> ADP + H+ + 1,2-ditetradecanoyl-sn-glycerol 3-phosphate in the cytosol. diacylglycerol kinase (n-C14:0) (EC 2.7.1.107), encoded by SAG0091_RS115170 or WP_000833755.1 or WP_000744289.1 or WP_000177411.1.
- 1,2-Diacyl-sn-glycerol (ditetradec-7-enoyl, n-C14:1) + ATP -> ADP + H+ + 1,2-ditetradec-7-enoyl-sn-glycerol 3-phosphate in the cytosol. diacylglycerol kinase (n-C14:1) (EC 2.7.1.107), encoded by WP_000177411.1 or WP_000744289.1 or SAG0091_RS115170 or WP_000833755.1.
- 1,2-Diacyl-sn-glycerol (dihexadecanoyl, n-C16:0) + ATP -> ADP + H+ + 1,2-dihexadecanoyl-sn-glycerol 3-phosphate in the cytosol. diacylglycerol kinase (n-C16:0) (EC 2.7.1.107), encoded by WP_000177411.1 or WP_000744289.1 or WP_000833755.1 or SAG0091_RS115170.
- 1,2-Diacyl-sn-glycerol (dihexadec-9-enoyl, n-C16:1) + ATP -> ADP + H+ + 1,2-dihexadec-9-enoyl-sn-glycerol 3-phosphate in the cytosol. diacylglycerol kinase (n-C16:1) (EC 2.7.1.107), encoded by WP_000833755.1 or SAG0091_RS115170 or WP_000744289.1 or WP_000177411.1.
- 1,2-Diacyl-sn-glycerol (dioctadec-11-enoyl, n-C18:1) + ATP -> ADP + H+ + 1,2-dioctadec-11-enoyl-sn-glycerol 3-phosphate in the cytosol. diacylglycerol kinase (n-C18:1) (EC 2.7.1.107), encoded by WP_000744289.1 or WP_000177411.1 or WP_000833755.1 or SAG0091_RS115170.
- (2-Aminoethyl)phosphonate + CTP + H+ -> CMP-2-aminoethylphosphonate + Diphosphate in the cytosol. Ethanolamine-Phosphate Cytidylyltransferase (EC 2.7.7.14), encoded by SAG0091_RS111495.
- sn-Glycero-3-phosphocholine + H2O -> Choline + Glycerol 3-phosphate + H+ in the cytosol. Glycerophosphodiester Phosphodiesterase (Glycerophosphocholine) (EC 3.1.4.2, 3.1.4.46), encoded by SAG0091_RS114185 or WP_000942623.1.
- Choline + NADP+ <-> betaine aldehyde + H+ + NADPH in the cytosol. Choline dehydrogenase (NADP), encoded by QOR44_RS07990 or SAG0091_RS113695 or SAG0091_RS113700.
- ATP + Choline -> ADP + choline phosphate(1-) + H+ in the cytosol. Choline Kinase (EC 2.7.1.32), encoded by WP_000659719.1 or SAG0091_RS110665.
- sn-Glycero-3-phosphoethanolamine + H2O -> Ethanolamine + Glycerol 3-phosphate + H+ in the cytosol. Glycerophosphodiester phosphodiesterase (Glycerophosphoethanolamine) (EC 3.1.4.46), encoded by WP_000942623.1 or SAG0091_RS114185.
- Glycerophosphoglycerol + H2O -> Glycerol 3-phosphate + Glycerol + H+ in the cytosol. Glycerophosphodiester phosphodiesterase (Glycerophosphoglycerol) (EC 3.1.4.46), encoded by WP_000942623.1 or SAG0091_RS114185.
- 1,2-Dianteisopentadecanoyl-sn-glycerol + ATP -> ADP + H+ + 1,2-dianteisopentadecanoyl-sn-glycerol 3-phosphate (12-methyl-tetradecanoyl, anteiso-C15) in the cytosol. anteisopentadecanoyl-Diacylglycerol kinase (EC 2.7.1.107), encoded by WP_000177411.1 or WP_000744289.1 or WP_000833755.1 or SAG0091_RS115170.
- 1,2-Diisohexadecanoyl-sn-glycerol + ATP -> ADP + H+ + 1,2-diisohexadecanoyl-sn-glycerol 3-phosphate (14-methyl-pentadecanoyl, iso-C16) in the cytosol. isohexadecanoyl-Diacylglycerol kinase (EC 2.7.1.107), encoded by WP_000177411.1 or WP_000744289.1 or SAG0091_RS115170 or WP_000833755.1.
- 1,2-Diisopentadecanoyl-sn-glycerol + ATP -> ADP + H+ + 1,2-diisopentadecanoyl-sn-glycerol 3-phosphate (13-methyl-tetradecanoyl, iso-C15) in the cytosol. isopentadecanoyl-Diacylglycerol kinase (EC 2.7.1.107), encoded by WP_000744289.1 or WP_000177411.1 or SAG0091_RS115170 or WP_000833755.1.
- 1,2-Diisotetradecanoyl-sn-glycerol + ATP -> ADP + H+ + 1,2-diisotetradecanoyl-sn-glycerol 3-phosphate (12-methyl-tridecanoyl, iso-C14) in the cytosol. isotetradecanoyl-Diacylglycerol kinase (EC 2.7.1.107), encoded by SAG0091_RS115170 or WP_000833755.1 or WP_000744289.1 or WP_000177411.1.
- 2-Acyl-Sn-Glycero-3-Phosphocholine <-> lysophosphatidylcholine in the cytosol. Lysolecithin 2,3-acylmutase, encoded by SAG0091_RS116440 or WP_000521432.1.
- N-methylethanolaminium phosphate(1-) + CTP + H+ <-> CDP-N-methylethanolamine + Diphosphate in the cytosol. CTP:N-methylethanolamine-phosphate cytidylyltransferase, encoded by WP_001865311.1 or SAG0091_RS115775.
- CTP + O-phosphonatoethanaminium(1-) + H+ -> CDP-ethanolamine(1-) + Diphosphate in the cytosol. Phosphoethanolamine Cytidyltransferase (EC 2.7.7.14), encoded by SAG0091_RS111495.
- 1-alkyl 2-acylglycerol + CDP-ethanolamine(1-) + H+ -> 1-alkyl 2-acylglycerol 3-phosphoethanolamine + CMP + H2O in the cytosol. Alkyl Acylglycerol Phosphoethanolamine Transferase, encoded by WP_000480024.1 or SAG0091_RS112710.

Subsystem: Glycerophospholipid metabolism